Exchange and demand reactions in Lactiplantibacillus plantarum
Subsystem of Lactobacillus plantarum strain MPL16 (Tjmoutinho/Lactobacillus), a genome-scale metabolic model of Lactiplantibacillus plantarum. It holds 101 reactions.

Boundary reactions, extracellular, both ways: H+; L-methionine R-oxide; Pb; Glycine; L-alanylglycine; ala-L-Thr-L; ala-L-glu-L; Salicin; Cd2+; GLUM; D-Fructose; Glycerol-3-phosphate; H2O; L-Glutamate; Na+; Cu2+; L-Arabinose; D-Mannitol; Cys-Gly; GLCN; NH3; Fe2+; Maltose; Glycerol; Gly-Met; Phosphate; L-Methionine; Choline sulfate; Zn2+; Choline; ala-L-asp-L; D-Glucose; Sucrose; Dulcose; Gly-Phe; D-Serine; L-Serine; Xylose; Ferrichrome; D-Methionine; N-Acetyl-D-glucosamine; Butyro-betaine; Gly-Cys; Ursin; XAN; Gly-Gln; Allantoin; Riboflavin; Sorbitol; D-Alanine; Galactose; L-Malate; 2-Oxoglutarate; Cytosine; Mg; D-Mannose; Thiamin; L-Lactate; L-Lysine; BET; Gly-Tyr; fe3; Mn2+; Co2+; ARSENOBETAINE; L-Methionine S-oxide; Hg2+; Ala-Leu; gly-asp-L; TRHL; D-Ribose; HYXN; crotonobetaine; gly-pro-L; Gly-Leu; BIOT; O2; gly-glu-L; Ala-Gln; Uracil; L-Glutamine; met-L-ala-L; gly-asn-L; K+; Ala-His; CELB; CO2; Nicotinamide ribonucleotide; Sulfate; Heme; Ca2+; Lanosterol; L-Valine; Folate; Menaquinone 7; ocdca; Spermidine; Cl-; L-Isoleucine; PAN.

Boundary reactions, cytosol, both ways: Biomass.